# Cardiolipin Biosynthesis CL(14:0/16:0/18:0/22:1(11Z)) (PW009015)

Organism: Saccharomyces cerevisiae S288C
Source: YMDB

## Proteins
Probable 1-acyl-sn-glycerol-3-phosphate acyltransferase (SLC1, YDL052C, P33333); Glycerol-3-phosphate O-acyltransferase 1 (GPT1, YBL011W, P32784); Glycerol-3-phosphate O-acyltransferase 2 (GPT2, YKR067W, P36148); Lysophospholipid acyltransferase (ALE1, YOR175C, Q08548); CDP-diacylglycerol--glycerol-3-phosphate 3-phosphatidyltransferase (PGS1, YCL004W, P25578); Phosphatidate cytidylyltransferase (CDS1, YBR029C, P38221); Cardiolipin synthase (CRD1, YDL142C, Q07560); Lipase 5 (TGL5, YOR081C, Q12043); Lipase 4 (TGL4, YKR089C, P36165); Phosphatidylglycerophosphatase GEP4, mitochondrial (GEP4, YHR100C, P38812); Taz1p (N1NWI7); Cld1p (N1P9W4); Mitochondrial distribution and morphology protein 35 (MDM35, YKL053C-A, O60200); Mitochondrial distribution and morphology protein 10 (MDM10, YAL010C, P18409); Maintenance of mitochondrial morphology protein 1 (MMM1, YLL006W, P41800); Mitochondrial distribution and morphology protein 34 (MDM34, YGL219C, P53083); Phosphatidate cytidylyltransferase, mitochondrial (TAM41, YGR046W, P53230); Protein UPS1, mitochondrial (UPS1, YLR193C, Q05776); Lysophosphatidic acid:oleoyl-CoA acyltransferase 1 (LOA1, YPR139C, Q06508); Mitochondrial distribution and morphology protein 12 (MDM12, YOL009C, Q92328)

## Metabolites
Coenzyme A; Glycerol 3-phosphate; Pyrophosphate; LPA(16:0/0:0); Cytidine triphosphate; Palmityl-CoA; Dihydroxyacetone phosphate; Cytidine monophosphate; NADPH; NADP; hexadec-2-enoyl-CoA; palmitoyl-CoA; hydron; water; phosphate; PA(16:0/16:1(9Z)); CL(14:0/16:0/18:0/22:1(11Z)); 1-MLCL(0:0/14:0/16:0/18:0); 2-MLCL(14:0/16:0/18:0/0:0); CDP-DG(14:0/16:0); CDP-DG(16:0/16:0); PA(14:0/16:0); PGP(14:0/16:0); PG(14:0/16:0); Glycerone phosphate

## Reactions of these enzymes among the pathway's metabolites
1. PA(14:0/16:0) + Hydrogen Ion + Cytidine triphosphate => Pyrophosphate + CDP-DG(14:0/16:0); enzyme: Phosphatidate cytidylyltransferase (CDS1), Phosphatidate cytidylyltransferase, mitochondrial (TAM41)
2. CDP-DG(14:0/16:0) + Glycerol 3-phosphate => PGP(14:0/16:0) + Hydrogen Ion + Cytidine monophosphate; enzyme: CDP-diacylglycerol--glycerol-3-phosphate 3-phosphatidyltransferase (PGS1)
3. PGP(14:0/16:0) + Water => Phosphate + PG(14:0/16:0); enzyme: Phosphatidylglycerophosphatase GEP4, mitochondrial (GEP4)
4. PG(14:0/16:0) + CDP-DG(16:0/16:0) => Cytidine monophosphate + Hydrogen Ion + CL(14:0/16:0/18:0/22:1(11Z)); enzyme: Cardiolipin synthase (CRD1)
5. CL(14:0/16:0/18:0/22:1(11Z)) => 1-MLCL(0:0/14:0/16:0/18:0); enzyme: Cld1p (N1P9W4)
6. 2-MLCL(14:0/16:0/18:0/0:0) => CL(14:0/16:0/18:0/22:1(11Z)); enzyme: Taz1p (N1NWI7)